Organism: Geobacter metallireducens
Category: Metabolite Pathway / Metabolic
Propagated by homology from SMP0653502

## Description
The metabolism of 1-Acyl-sn-glycero-3-phosphoethanolamine compounds represents a tightly coordinated sequence of biosynthetic and degradative processes that connect lipid metabolism with central carbon pathways such as glycolysis. The pathway typically begins with the formation of glycerol 3-phosphate, generated through the NADPH-dependent reduction of dihydroxyacetone phosphate (DHAP) by glycerol-3-phosphate dehydrogenase, linking the lipid pathway to glycolytic intermediates. This glycerol 3-phosphate then serves as a foundational scaffold for phospholipid biosynthesis. In the first acylation step, glycerol-3-phosphate acyltransferase transfers an acyl group from a corresponding acyl-CoA (such as lauroyl-, myristoyl-, or palmitoyl-CoA) to the sn-1 position, producing a lysophosphatidic acid (LysoPA) species. A second acyl chain, typically unsaturated, is added at the sn-2 position by 1-acylglycerol-3-phosphate O-acyltransferase, forming a fully acylated phosphatidic acid (PA). This PA is then activated by CDP-diglyceride synthetase using cytidine triphosphate (CTP) to yield CDP-diacylglycerol (CDP-DG), a key intermediate in the biosynthesis of phospholipids. Through the action of phosphatidylserine synthase, L-serine is incorporated to form phosphatidylserine (PS), which is subsequently decarboxylated by phosphatidylserine decarboxylase to produce phosphatidylethanolamine (PE). This PE can then undergo N-acylation of its ethanolamine headgroup, catalyzed by phospholipase A1, which transfers an additional acyl group (often saturated) from an acyl-CoA to form 1-Acyl-sn-glycero-3-phosphoethanolamine (N-acyl-PE). At this point, the N-acyl-PE molecule may function as a membrane-associated signaling or structural lipid. However, it can also be routed back into central metabolism. Glycerophosphoryl diester phosphodiesterase hydrolyzes the compound to yield 1-acyl-sn-glycerol 3-phosphate, ethanolamine, and a proton. The liberated ethanolamine is further catabolized by ethanolamine ammonia-lyase, which converts it into acetaldehyde and ammonia. Acetaldehyde is then oxidized by acetaldehyde dehydrogenase in the presence of NAD⁺ and Coenzyme A to form acetyl-CoA, a core metabolic intermediate that feeds directly into the TCA cycle or glycolysis via the acetyl-CoA.

Pathway: 1-Acyl-sn-glycero-3-phosphoglycerol (N-C16:0) metabolism (SMP0679641)